iML1515_TRBA (SchubertP/DeleteriousGenes): Transport, Outer Membrane Porin (part 2 of 16)
Organism: Escherichia coli str. K-12 substr. MG1655
2073 reactions and 6 genes.
The model file names no subsystems; reactions are grouped by the subsystem or pathway that their identifiers have in BiGG, VMH, KEGG or MetaCyc, so a group may be only a fragment of its pathway.

reaction | equation | compartment | EC | gene rule | PMID
CUtex_iso3: Copper (Cu+1) transport via diffusion (extracellular to periplasm) (iso3) | Cu+ [extracellular space] + rev efficiency CUtex_iso3_enzyme [cytosol] ⇌ Cu+ [periplasm] + fwd efficiency CUtex_iso3_enzyme [cytosol] | several | - | ompN [b1377] | -
CUtex_iso4: Copper (Cu+1) transport via diffusion (extracellular to periplasm) (iso4) | Cu+ [extracellular space] + rev efficiency CUtex_iso4_enzyme [cytosol] ⇌ Cu+ [periplasm] + fwd efficiency CUtex_iso4_enzyme [cytosol] | several | - | ompC [b2215] | -
TUNGStex_iso1: Tungstate transport via diffusion (extracellular to periplasm) (iso1) | Tungstate [extracellular space] + rev efficiency TUNGStex_iso1_enzyme [cytosol] ⇌ Tungstate [periplasm] + fwd efficiency TUNGStex_iso1_enzyme [cytosol] | several | - | phoE [b0241] | -
TUNGStex_iso2: Tungstate transport via diffusion (extracellular to periplasm) (iso2) | Tungstate [extracellular space] + rev efficiency TUNGStex_iso2_enzyme [cytosol] ⇌ Tungstate [periplasm] + fwd efficiency TUNGStex_iso2_enzyme [cytosol] | several | - | ompF [b0929] | -
TUNGStex_iso3: Tungstate transport via diffusion (extracellular to periplasm) (iso3) | Tungstate [extracellular space] + rev efficiency TUNGStex_iso3_enzyme [cytosol] ⇌ Tungstate [periplasm] + fwd efficiency TUNGStex_iso3_enzyme [cytosol] | several | - | ompN [b1377] | -
TUNGStex_iso4: Tungstate transport via diffusion (extracellular to periplasm) (iso4) | Tungstate [extracellular space] + rev efficiency TUNGStex_iso4_enzyme [cytosol] ⇌ Tungstate [periplasm] + fwd efficiency TUNGStex_iso4_enzyme [cytosol] | several | - | ompC [b2215] | -
SELtex_iso1: Selenate transport via diffusion (extracellular to periplasm) (iso1) | Selenate [extracellular space] + rev efficiency SELtex_iso1_enzyme [cytosol] ⇌ Selenate [periplasm] + fwd efficiency SELtex_iso1_enzyme [cytosol] | several | - | phoE [b0241] | -
SELtex_iso2: Selenate transport via diffusion (extracellular to periplasm) (iso2) | Selenate [extracellular space] + rev efficiency SELtex_iso2_enzyme [cytosol] ⇌ Selenate [periplasm] + fwd efficiency SELtex_iso2_enzyme [cytosol] | several | - | ompF [b0929] | -
SELtex_iso3: Selenate transport via diffusion (extracellular to periplasm) (iso3) | Selenate [extracellular space] + rev efficiency SELtex_iso3_enzyme [cytosol] ⇌ Selenate [periplasm] + fwd efficiency SELtex_iso3_enzyme [cytosol] | several | - | ompN [b1377] | -
SELtex_iso4: Selenate transport via diffusion (extracellular to periplasm) (iso4) | Selenate [extracellular space] + rev efficiency SELtex_iso4_enzyme [cytosol] ⇌ Selenate [periplasm] + fwd efficiency SELtex_iso4_enzyme [cytosol] | several | - | ompC [b2215] | -
CMtex_iso1: Chloramphenicol transport via diffusion (extracellular to periplasm) (iso1) | Chloramphenicol [extracellular space] + rev efficiency CMtex_iso1_enzyme [cytosol] ⇌ Chloramphenicol [periplasm] + fwd efficiency CMtex_iso1_enzyme [cytosol] | several | - | phoE [b0241] | -
CMtex_iso2: Chloramphenicol transport via diffusion (extracellular to periplasm) (iso2) | Chloramphenicol [extracellular space] + rev efficiency CMtex_iso2_enzyme [cytosol] ⇌ Chloramphenicol [periplasm] + fwd efficiency CMtex_iso2_enzyme [cytosol] | several | - | ompF [b0929] | -
CMtex_iso3: Chloramphenicol transport via diffusion (extracellular to periplasm) (iso3) | Chloramphenicol [extracellular space] + rev efficiency CMtex_iso3_enzyme [cytosol] ⇌ Chloramphenicol [periplasm] + fwd efficiency CMtex_iso3_enzyme [cytosol] | several | - | ompN [b1377] | -
CMtex_iso4: Chloramphenicol transport via diffusion (extracellular to periplasm) (iso4) | Chloramphenicol [extracellular space] + rev efficiency CMtex_iso4_enzyme [cytosol] ⇌ Chloramphenicol [periplasm] + fwd efficiency CMtex_iso4_enzyme [cytosol] | several | - | ompC [b2215] | -
SLNTtex_iso1: Selenite transport via diffusion (extracellular to periplasm) (iso1) | Selenite [extracellular space] + rev efficiency SLNTtex_iso1_enzyme [cytosol] ⇌ Selenite [periplasm] + fwd efficiency SLNTtex_iso1_enzyme [cytosol] | several | - | phoE [b0241] | -
SLNTtex_iso2: Selenite transport via diffusion (extracellular to periplasm) (iso2) | Selenite [extracellular space] + rev efficiency SLNTtex_iso2_enzyme [cytosol] ⇌ Selenite [periplasm] + fwd efficiency SLNTtex_iso2_enzyme [cytosol] | several | - | ompF [b0929] | -
SLNTtex_iso3: Selenite transport via diffusion (extracellular to periplasm) (iso3) | Selenite [extracellular space] + rev efficiency SLNTtex_iso3_enzyme [cytosol] ⇌ Selenite [periplasm] + fwd efficiency SLNTtex_iso3_enzyme [cytosol] | several | - | ompN [b1377] | -
SLNTtex_iso4: Selenite transport via diffusion (extracellular to periplasm) (iso4) | Selenite [extracellular space] + rev efficiency SLNTtex_iso4_enzyme [cytosol] ⇌ Selenite [periplasm] + fwd efficiency SLNTtex_iso4_enzyme [cytosol] | several | - | ompC [b2215] | -
ARBTtex_iso1: Arbutin transport via diffusion (extracellular to periplasm) (iso1) | Arbutin [extracellular space] → Arbutin [periplasm] + flux forward coupling for R_ARBTtex [cytosol] + fwd efficiency ARBTtex_iso1_enzyme [cytosol] | several | - | phoE [b0241] | -
ARBTtex_iso2: Arbutin transport via diffusion (extracellular to periplasm) (iso2) | Arbutin [extracellular space] → Arbutin [periplasm] + flux forward coupling for R_ARBTtex [cytosol] + fwd efficiency ARBTtex_iso2_enzyme [cytosol] | several | - | ompF [b0929] | -
ARBTtex_iso3: Arbutin transport via diffusion (extracellular to periplasm) (iso3) | Arbutin [extracellular space] → Arbutin [periplasm] + flux forward coupling for R_ARBTtex [cytosol] + fwd efficiency ARBTtex_iso3_enzyme [cytosol] | several | - | ompN [b1377] | -
ARBTtex_iso4: Arbutin transport via diffusion (extracellular to periplasm) (iso4) | Arbutin [extracellular space] → Arbutin [periplasm] + flux forward coupling for R_ARBTtex [cytosol] + fwd efficiency ARBTtex_iso4_enzyme [cytosol] | several | - | ompC [b2215] | -
Ftex_iso1: Fluoride transport via diffusion (iso1) | Fluoride [periplasm] + rev efficiency Ftex_iso1_enzyme [cytosol] ⇌ Fluoride [extracellular space] + fwd efficiency Ftex_iso1_enzyme [cytosol] | several | - | phoE [b0241] | -
Ftex_iso2: Fluoride transport via diffusion (iso2) | Fluoride [periplasm] + rev efficiency Ftex_iso2_enzyme [cytosol] ⇌ Fluoride [extracellular space] + fwd efficiency Ftex_iso2_enzyme [cytosol] | several | - | ompF [b0929] | -
Ftex_iso3: Fluoride transport via diffusion (iso3) | Fluoride [periplasm] + rev efficiency Ftex_iso3_enzyme [cytosol] ⇌ Fluoride [extracellular space] + fwd efficiency Ftex_iso3_enzyme [cytosol] | several | - | ompN [b1377] | -
Ftex_iso4: Fluoride transport via diffusion (iso4) | Fluoride [periplasm] + rev efficiency Ftex_iso4_enzyme [cytosol] ⇌ Fluoride [extracellular space] + fwd efficiency Ftex_iso4_enzyme [cytosol] | several | - | ompC [b2215] | -
FUSAtex_iso1: Fusidic acid transport via diffusion (extracellular to periplasm) (iso1) | Fusidic acid [extracellular space] + rev efficiency FUSAtex_iso1_enzyme [cytosol] ⇌ Fusidic acid [periplasm] + fwd efficiency FUSAtex_iso1_enzyme [cytosol] | several | - | phoE [b0241] | -
FUSAtex_iso2: Fusidic acid transport via diffusion (extracellular to periplasm) (iso2) | Fusidic acid [extracellular space] + rev efficiency FUSAtex_iso2_enzyme [cytosol] ⇌ Fusidic acid [periplasm] + fwd efficiency FUSAtex_iso2_enzyme [cytosol] | several | - | ompF [b0929] | -
FUSAtex_iso3: Fusidic acid transport via diffusion (extracellular to periplasm) (iso3) | Fusidic acid [extracellular space] + rev efficiency FUSAtex_iso3_enzyme [cytosol] ⇌ Fusidic acid [periplasm] + fwd efficiency FUSAtex_iso3_enzyme [cytosol] | several | - | ompN [b1377] | -
FUSAtex_iso4: Fusidic acid transport via diffusion (extracellular to periplasm) (iso4) | Fusidic acid [extracellular space] + rev efficiency FUSAtex_iso4_enzyme [cytosol] ⇌ Fusidic acid [periplasm] + fwd efficiency FUSAtex_iso4_enzyme [cytosol] | several | - | ompC [b2215] | -
GTPtex_iso1_REV: GTP transport via diffusion (extracellular to periplasm) (rev) (iso1) | GTP [periplasm] → GTP [extracellular space] + flux reverse coupling for R_GTPtex [cytosol] + rev efficiency GTPtex_iso1_enzyme [cytosol] | several | - | phoE [b0241] | -
GTPtex_iso2_REV: GTP transport via diffusion (extracellular to periplasm) (rev) (iso2) | GTP [periplasm] → GTP [extracellular space] + flux reverse coupling for R_GTPtex [cytosol] + rev efficiency GTPtex_iso2_enzyme [cytosol] | several | - | ompF [b0929] | -
GTPtex_iso3_REV: GTP transport via diffusion (extracellular to periplasm) (rev) (iso3) | GTP [periplasm] → GTP [extracellular space] + flux reverse coupling for R_GTPtex [cytosol] + rev efficiency GTPtex_iso3_enzyme [cytosol] | several | - | ompN [b1377] | -
GTPtex_iso4_REV: GTP transport via diffusion (extracellular to periplasm) (rev) (iso4) | GTP [periplasm] → GTP [extracellular space] + flux reverse coupling for R_GTPtex [cytosol] + rev efficiency GTPtex_iso4_enzyme [cytosol] | several | - | ompC [b2215] | -
Htex_iso1_REV: Proton transport via diffusion (extracellular to periplasm) (rev) (iso1) | H+ [periplasm] → H+ [extracellular space] + flux reverse coupling for R_Htex [cytosol] + rev efficiency Htex_iso1_enzyme [cytosol] | several | - | phoE [b0241] | -
Htex_iso2_REV: Proton transport via diffusion (extracellular to periplasm) (rev) (iso2) | H+ [periplasm] → H+ [extracellular space] + flux reverse coupling for R_Htex [cytosol] + rev efficiency Htex_iso2_enzyme [cytosol] | several | - | ompF [b0929] | -
Htex_iso3_REV: Proton transport via diffusion (extracellular to periplasm) (rev) (iso3) | H+ [periplasm] → H+ [extracellular space] + flux reverse coupling for R_Htex [cytosol] + rev efficiency Htex_iso3_enzyme [cytosol] | several | - | ompN [b1377] | -
Htex_iso4_REV: Proton transport via diffusion (extracellular to periplasm) (rev) (iso4) | H+ [periplasm] → H+ [extracellular space] + flux reverse coupling for R_Htex [cytosol] + rev efficiency Htex_iso4_enzyme [cytosol] | several | - | ompC [b2215] | -
O2tex_iso1_REV: Oxygen transport via diffusion (extracellular to periplasm) (rev) (iso1) | O2 [periplasm] → O2 [extracellular space] + flux reverse coupling for R_O2tex [cytosol] + rev efficiency O2tex_iso1_enzyme [cytosol] | several | - | phoE [b0241] | -
O2tex_iso2_REV: Oxygen transport via diffusion (extracellular to periplasm) (rev) (iso2) | O2 [periplasm] → O2 [extracellular space] + flux reverse coupling for R_O2tex [cytosol] + rev efficiency O2tex_iso2_enzyme [cytosol] | several | - | ompF [b0929] | -
O2tex_iso3_REV: Oxygen transport via diffusion (extracellular to periplasm) (rev) (iso3) | O2 [periplasm] → O2 [extracellular space] + flux reverse coupling for R_O2tex [cytosol] + rev efficiency O2tex_iso3_enzyme [cytosol] | several | - | ompN [b1377] | -
O2tex_iso4_REV: Oxygen transport via diffusion (extracellular to periplasm) (rev) (iso4) | O2 [periplasm] → O2 [extracellular space] + flux reverse coupling for R_O2tex [cytosol] + rev efficiency O2tex_iso4_enzyme [cytosol] | several | - | ompC [b2215] | -
PItex_iso1_REV: Phosphate transport via diffusion (extracellular to periplasm) (rev) (iso1) | Phosphate [periplasm] → Phosphate [extracellular space] + flux reverse coupling for R_PItex [cytosol] + rev efficiency PItex_iso1_enzyme [cytosol] | several | - | phoE [b0241] | -
PItex_iso2_REV: Phosphate transport via diffusion (extracellular to periplasm) (rev) (iso2) | Phosphate [periplasm] → Phosphate [extracellular space] + flux reverse coupling for R_PItex [cytosol] + rev efficiency PItex_iso2_enzyme [cytosol] | several | - | ompF [b0929] | -
PItex_iso3_REV: Phosphate transport via diffusion (extracellular to periplasm) (rev) (iso3) | Phosphate [periplasm] → Phosphate [extracellular space] + flux reverse coupling for R_PItex [cytosol] + rev efficiency PItex_iso3_enzyme [cytosol] | several | - | ompN [b1377] | -
PItex_iso4_REV: Phosphate transport via diffusion (extracellular to periplasm) (rev) (iso4) | Phosphate [periplasm] → Phosphate [extracellular space] + flux reverse coupling for R_PItex [cytosol] + rev efficiency PItex_iso4_enzyme [cytosol] | several | - | ompC [b2215] | -
GDPtex_iso1_REV: GDP transport via diffusion (extracellular to periplasm) (rev) (iso1) | GDP [periplasm] → GDP [extracellular space] + flux reverse coupling for R_GDPtex [cytosol] + rev efficiency GDPtex_iso1_enzyme [cytosol] | several | - | phoE [b0241] | -
GDPtex_iso2_REV: GDP transport via diffusion (extracellular to periplasm) (rev) (iso2) | GDP [periplasm] → GDP [extracellular space] + flux reverse coupling for R_GDPtex [cytosol] + rev efficiency GDPtex_iso2_enzyme [cytosol] | several | - | ompF [b0929] | -
GDPtex_iso3_REV: GDP transport via diffusion (extracellular to periplasm) (rev) (iso3) | GDP [periplasm] → GDP [extracellular space] + flux reverse coupling for R_GDPtex [cytosol] + rev efficiency GDPtex_iso3_enzyme [cytosol] | several | - | ompN [b1377] | -
GDPtex_iso4_REV: GDP transport via diffusion (extracellular to periplasm) (rev) (iso4) | GDP [periplasm] → GDP [extracellular space] + flux reverse coupling for R_GDPtex [cytosol] + rev efficiency GDPtex_iso4_enzyme [cytosol] | several | - | ompC [b2215] | -
NH4tex_iso1_REV: Ammonia transport via diffusion (extracellular to periplasm) (rev) (iso1) | Ammonium [periplasm] → Ammonium [extracellular space] + flux reverse coupling for R_NH4tex [cytosol] + rev efficiency NH4tex_iso1_enzyme [cytosol] | several | - | phoE [b0241] | -
NH4tex_iso2_REV: Ammonia transport via diffusion (extracellular to periplasm) (rev) (iso2) | Ammonium [periplasm] → Ammonium [extracellular space] + flux reverse coupling for R_NH4tex [cytosol] + rev efficiency NH4tex_iso2_enzyme [cytosol] | several | - | ompF [b0929] | -
NH4tex_iso3_REV: Ammonia transport via diffusion (extracellular to periplasm) (rev) (iso3) | Ammonium [periplasm] → Ammonium [extracellular space] + flux reverse coupling for R_NH4tex [cytosol] + rev efficiency NH4tex_iso3_enzyme [cytosol] | several | - | ompN [b1377] | -
NH4tex_iso4_REV: Ammonia transport via diffusion (extracellular to periplasm) (rev) (iso4) | Ammonium [periplasm] → Ammonium [extracellular space] + flux reverse coupling for R_NH4tex [cytosol] + rev efficiency NH4tex_iso4_enzyme [cytosol] | several | - | ompC [b2215] | -
H2O2tex_iso1_REV: Hydrogen peroxide transport via diffusion (external) (rev) (iso1) | Hydrogen peroxide [periplasm] → Hydrogen peroxide [extracellular space] + flux reverse coupling for R_H2O2tex [cytosol] + rev efficiency H2O2tex_iso1_enzyme [cytosol] | several | - | phoE [b0241] | -
H2O2tex_iso2_REV: Hydrogen peroxide transport via diffusion (external) (rev) (iso2) | Hydrogen peroxide [periplasm] → Hydrogen peroxide [extracellular space] + flux reverse coupling for R_H2O2tex [cytosol] + rev efficiency H2O2tex_iso2_enzyme [cytosol] | several | - | ompF [b0929] | -
H2O2tex_iso3_REV: Hydrogen peroxide transport via diffusion (external) (rev) (iso3) | Hydrogen peroxide [periplasm] → Hydrogen peroxide [extracellular space] + flux reverse coupling for R_H2O2tex [cytosol] + rev efficiency H2O2tex_iso3_enzyme [cytosol] | several | - | ompN [b1377] | -
H2O2tex_iso4_REV: Hydrogen peroxide transport via diffusion (external) (rev) (iso4) | Hydrogen peroxide [periplasm] → Hydrogen peroxide [extracellular space] + flux reverse coupling for R_H2O2tex [cytosol] + rev efficiency H2O2tex_iso4_enzyme [cytosol] | several | - | ompC [b2215] | -
AMPtex_iso1_REV: AMP transport via diffusion (extracellular to periplasm) (rev) (iso1) | AMP [periplasm] → AMP [extracellular space] + flux reverse coupling for R_AMPtex [cytosol] + rev efficiency AMPtex_iso1_enzyme [cytosol] | several | - | phoE [b0241] | -
AMPtex_iso2_REV: AMP transport via diffusion (extracellular to periplasm) (rev) (iso2) | AMP [periplasm] → AMP [extracellular space] + flux reverse coupling for R_AMPtex [cytosol] + rev efficiency AMPtex_iso2_enzyme [cytosol] | several | - | ompF [b0929] | -
AMPtex_iso3_REV: AMP transport via diffusion (extracellular to periplasm) (rev) (iso3) | AMP [periplasm] → AMP [extracellular space] + flux reverse coupling for R_AMPtex [cytosol] + rev efficiency AMPtex_iso3_enzyme [cytosol] | several | - | ompN [b1377] | -
AMPtex_iso4_REV: AMP transport via diffusion (extracellular to periplasm) (rev) (iso4) | AMP [periplasm] → AMP [extracellular space] + flux reverse coupling for R_AMPtex [cytosol] + rev efficiency AMPtex_iso4_enzyme [cytosol] | several | - | ompC [b2215] | -
CO2tex_iso1_REV: CO2 transport via diffusion (extracellular to periplasm) (rev) (iso1) | CO2 [periplasm] → CO2 [extracellular space] + flux reverse coupling for R_CO2tex [cytosol] + rev efficiency CO2tex_iso1_enzyme [cytosol] | several | - | phoE [b0241] | -
CO2tex_iso2_REV: CO2 transport via diffusion (extracellular to periplasm) (rev) (iso2) | CO2 [periplasm] → CO2 [extracellular space] + flux reverse coupling for R_CO2tex [cytosol] + rev efficiency CO2tex_iso2_enzyme [cytosol] | several | - | ompF [b0929] | -
CO2tex_iso3_REV: CO2 transport via diffusion (extracellular to periplasm) (rev) (iso3) | CO2 [periplasm] → CO2 [extracellular space] + flux reverse coupling for R_CO2tex [cytosol] + rev efficiency CO2tex_iso3_enzyme [cytosol] | several | - | ompN [b1377] | -
CO2tex_iso4_REV: CO2 transport via diffusion (extracellular to periplasm) (rev) (iso4) | CO2 [periplasm] → CO2 [extracellular space] + flux reverse coupling for R_CO2tex [cytosol] + rev efficiency CO2tex_iso4_enzyme [cytosol] | several | - | ompC [b2215] | -
CMPtex_iso1_REV: CMP transport via diffusion (extracellular to periplasm) (rev) (iso1) | CMP [periplasm] → CMP [extracellular space] + flux reverse coupling for R_CMPtex [cytosol] + rev efficiency CMPtex_iso1_enzyme [cytosol] | several | - | phoE [b0241] | -
CMPtex_iso2_REV: CMP transport via diffusion (extracellular to periplasm) (rev) (iso2) | CMP [periplasm] → CMP [extracellular space] + flux reverse coupling for R_CMPtex [cytosol] + rev efficiency CMPtex_iso2_enzyme [cytosol] | several | - | ompF [b0929] | -
CMPtex_iso3_REV: CMP transport via diffusion (extracellular to periplasm) (rev) (iso3) | CMP [periplasm] → CMP [extracellular space] + flux reverse coupling for R_CMPtex [cytosol] + rev efficiency CMPtex_iso3_enzyme [cytosol] | several | - | ompN [b1377] | -
CMPtex_iso4_REV: CMP transport via diffusion (extracellular to periplasm) (rev) (iso4) | CMP [periplasm] → CMP [extracellular space] + flux reverse coupling for R_CMPtex [cytosol] + rev efficiency CMPtex_iso4_enzyme [cytosol] | several | - | ompC [b2215] | -
26DAHtex_iso1: Meso-2,6-Diaminoheptanedioate transport via diffusion (extracellular to periplasm) (iso1) | Meso-2,6-Diaminoheptanedioate [extracellular space] → Meso-2,6-Diaminoheptanedioate [periplasm] + flux forward coupling for R_26DAHtex [cytosol] + fwd efficiency 26DAHtex_iso1_enzyme [cytosol] | several | - | phoE [b0241] | -
26DAHtex_iso1_REV: Meso-2,6-Diaminoheptanedioate transport via diffusion (extracellular to periplasm) (rev) (iso1) | Meso-2,6-Diaminoheptanedioate [periplasm] → Meso-2,6-Diaminoheptanedioate [extracellular space] + flux reverse coupling for R_26DAHtex [cytosol] + rev efficiency 26DAHtex_iso1_enzyme [cytosol] | several | - | phoE [b0241] | -
26DAHtex_iso2: Meso-2,6-Diaminoheptanedioate transport via diffusion (extracellular to periplasm) (iso2) | Meso-2,6-Diaminoheptanedioate [extracellular space] → Meso-2,6-Diaminoheptanedioate [periplasm] + flux forward coupling for R_26DAHtex [cytosol] + fwd efficiency 26DAHtex_iso2_enzyme [cytosol] | several | - | ompF [b0929] | -
26DAHtex_iso2_REV: Meso-2,6-Diaminoheptanedioate transport via diffusion (extracellular to periplasm) (rev) (iso2) | Meso-2,6-Diaminoheptanedioate [periplasm] → Meso-2,6-Diaminoheptanedioate [extracellular space] + flux reverse coupling for R_26DAHtex [cytosol] + rev efficiency 26DAHtex_iso2_enzyme [cytosol] | several | - | ompF [b0929] | -
26DAHtex_iso3: Meso-2,6-Diaminoheptanedioate transport via diffusion (extracellular to periplasm) (iso3) | Meso-2,6-Diaminoheptanedioate [extracellular space] → Meso-2,6-Diaminoheptanedioate [periplasm] + flux forward coupling for R_26DAHtex [cytosol] + fwd efficiency 26DAHtex_iso3_enzyme [cytosol] | several | - | ompN [b1377] | -
26DAHtex_iso3_REV: Meso-2,6-Diaminoheptanedioate transport via diffusion (extracellular to periplasm) (rev) (iso3) | Meso-2,6-Diaminoheptanedioate [periplasm] → Meso-2,6-Diaminoheptanedioate [extracellular space] + flux reverse coupling for R_26DAHtex [cytosol] + rev efficiency 26DAHtex_iso3_enzyme [cytosol] | several | - | ompN [b1377] | -
26DAHtex_iso4: Meso-2,6-Diaminoheptanedioate transport via diffusion (extracellular to periplasm) (iso4) | Meso-2,6-Diaminoheptanedioate [extracellular space] → Meso-2,6-Diaminoheptanedioate [periplasm] + flux forward coupling for R_26DAHtex [cytosol] + fwd efficiency 26DAHtex_iso4_enzyme [cytosol] | several | - | ompC [b2215] | -
26DAHtex_iso4_REV: Meso-2,6-Diaminoheptanedioate transport via diffusion (extracellular to periplasm) (rev) (iso4) | Meso-2,6-Diaminoheptanedioate [periplasm] → Meso-2,6-Diaminoheptanedioate [extracellular space] + flux reverse coupling for R_26DAHtex [cytosol] + rev efficiency 26DAHtex_iso4_enzyme [cytosol] | several | - | ompC [b2215] | -
HCINNMtex_iso1: 3-hydroxycinnamic acid transport via diffusion (extracellular to periplasm) (iso1) | 3-hydroxycinnamic acid [extracellular space] → 3-hydroxycinnamic acid [periplasm] + flux forward coupling for R_HCINNMtex [cytosol] + fwd efficiency HCINNMtex_iso1_enzyme [cytosol] | several | - | phoE [b0241] | -
HCINNMtex_iso1_REV: 3-hydroxycinnamic acid transport via diffusion (extracellular to periplasm) (rev) (iso1) | 3-hydroxycinnamic acid [periplasm] → 3-hydroxycinnamic acid [extracellular space] + flux reverse coupling for R_HCINNMtex [cytosol] + rev efficiency HCINNMtex_iso1_enzyme [cytosol] | several | - | phoE [b0241] | -
HCINNMtex_iso2: 3-hydroxycinnamic acid transport via diffusion (extracellular to periplasm) (iso2) | 3-hydroxycinnamic acid [extracellular space] → 3-hydroxycinnamic acid [periplasm] + flux forward coupling for R_HCINNMtex [cytosol] + fwd efficiency HCINNMtex_iso2_enzyme [cytosol] | several | - | ompF [b0929] | -
HCINNMtex_iso2_REV: 3-hydroxycinnamic acid transport via diffusion (extracellular to periplasm) (rev) (iso2) | 3-hydroxycinnamic acid [periplasm] → 3-hydroxycinnamic acid [extracellular space] + flux reverse coupling for R_HCINNMtex [cytosol] + rev efficiency HCINNMtex_iso2_enzyme [cytosol] | several | - | ompF [b0929] | -
HCINNMtex_iso3: 3-hydroxycinnamic acid transport via diffusion (extracellular to periplasm) (iso3) | 3-hydroxycinnamic acid [extracellular space] → 3-hydroxycinnamic acid [periplasm] + flux forward coupling for R_HCINNMtex [cytosol] + fwd efficiency HCINNMtex_iso3_enzyme [cytosol] | several | - | ompN [b1377] | -
HCINNMtex_iso3_REV: 3-hydroxycinnamic acid transport via diffusion (extracellular to periplasm) (rev) (iso3) | 3-hydroxycinnamic acid [periplasm] → 3-hydroxycinnamic acid [extracellular space] + flux reverse coupling for R_HCINNMtex [cytosol] + rev efficiency HCINNMtex_iso3_enzyme [cytosol] | several | - | ompN [b1377] | -
HCINNMtex_iso4: 3-hydroxycinnamic acid transport via diffusion (extracellular to periplasm) (iso4) | 3-hydroxycinnamic acid [extracellular space] → 3-hydroxycinnamic acid [periplasm] + flux forward coupling for R_HCINNMtex [cytosol] + fwd efficiency HCINNMtex_iso4_enzyme [cytosol] | several | - | ompC [b2215] | -
HCINNMtex_iso4_REV: 3-hydroxycinnamic acid transport via diffusion (extracellular to periplasm) (rev) (iso4) | 3-hydroxycinnamic acid [periplasm] → 3-hydroxycinnamic acid [extracellular space] + flux reverse coupling for R_HCINNMtex [cytosol] + rev efficiency HCINNMtex_iso4_enzyme [cytosol] | several | - | ompC [b2215] | -
HPPPNtex_iso1: 3-(3-hydroxyphenyl)propionate transport via diffusion (extracellular to periplasm) (iso1) | 3-(3-hydroxy-phenyl)propionate [extracellular space] → 3-(3-hydroxy-phenyl)propionate [periplasm] + flux forward coupling for R_HPPPNtex [cytosol] + fwd efficiency HPPPNtex_iso1_enzyme [cytosol] | several | - | phoE [b0241] | -
HPPPNtex_iso1_REV: 3-(3-hydroxyphenyl)propionate transport via diffusion (extracellular to periplasm) (rev) (iso1) | 3-(3-hydroxy-phenyl)propionate [periplasm] → 3-(3-hydroxy-phenyl)propionate [extracellular space] + flux reverse coupling for R_HPPPNtex [cytosol] + rev efficiency HPPPNtex_iso1_enzyme [cytosol] | several | - | phoE [b0241] | -
HPPPNtex_iso2: 3-(3-hydroxyphenyl)propionate transport via diffusion (extracellular to periplasm) (iso2) | 3-(3-hydroxy-phenyl)propionate [extracellular space] → 3-(3-hydroxy-phenyl)propionate [periplasm] + flux forward coupling for R_HPPPNtex [cytosol] + fwd efficiency HPPPNtex_iso2_enzyme [cytosol] | several | - | ompF [b0929] | -
HPPPNtex_iso2_REV: 3-(3-hydroxyphenyl)propionate transport via diffusion (extracellular to periplasm) (rev) (iso2) | 3-(3-hydroxy-phenyl)propionate [periplasm] → 3-(3-hydroxy-phenyl)propionate [extracellular space] + flux reverse coupling for R_HPPPNtex [cytosol] + rev efficiency HPPPNtex_iso2_enzyme [cytosol] | several | - | ompF [b0929] | -
HPPPNtex_iso3: 3-(3-hydroxyphenyl)propionate transport via diffusion (extracellular to periplasm) (iso3) | 3-(3-hydroxy-phenyl)propionate [extracellular space] → 3-(3-hydroxy-phenyl)propionate [periplasm] + flux forward coupling for R_HPPPNtex [cytosol] + fwd efficiency HPPPNtex_iso3_enzyme [cytosol] | several | - | ompN [b1377] | -
HPPPNtex_iso3_REV: 3-(3-hydroxyphenyl)propionate transport via diffusion (extracellular to periplasm) (rev) (iso3) | 3-(3-hydroxy-phenyl)propionate [periplasm] → 3-(3-hydroxy-phenyl)propionate [extracellular space] + flux reverse coupling for R_HPPPNtex [cytosol] + rev efficiency HPPPNtex_iso3_enzyme [cytosol] | several | - | ompN [b1377] | -
HPPPNtex_iso4: 3-(3-hydroxyphenyl)propionate transport via diffusion (extracellular to periplasm) (iso4) | 3-(3-hydroxy-phenyl)propionate [extracellular space] → 3-(3-hydroxy-phenyl)propionate [periplasm] + flux forward coupling for R_HPPPNtex [cytosol] + fwd efficiency HPPPNtex_iso4_enzyme [cytosol] | several | - | ompC [b2215] | -
HPPPNtex_iso4_REV: 3-(3-hydroxyphenyl)propionate transport via diffusion (extracellular to periplasm) (rev) (iso4) | 3-(3-hydroxy-phenyl)propionate [periplasm] → 3-(3-hydroxy-phenyl)propionate [extracellular space] + flux reverse coupling for R_HPPPNtex [cytosol] + rev efficiency HPPPNtex_iso4_enzyme [cytosol] | several | - | ompC [b2215] | -
ACtex_iso1: Acetate transport via diffusion (extracellular to periplasm) (iso1) | Acetate [extracellular space] → Acetate [periplasm] + flux forward coupling for R_ACtex [cytosol] + fwd efficiency ACtex_iso1_enzyme [cytosol] | several | - | phoE [b0241] | -
ACtex_iso1_REV: Acetate transport via diffusion (extracellular to periplasm) (rev) (iso1) | Acetate [periplasm] → Acetate [extracellular space] + flux reverse coupling for R_ACtex [cytosol] + rev efficiency ACtex_iso1_enzyme [cytosol] | several | - | phoE [b0241] | -
ACtex_iso2: Acetate transport via diffusion (extracellular to periplasm) (iso2) | Acetate [extracellular space] → Acetate [periplasm] + flux forward coupling for R_ACtex [cytosol] + fwd efficiency ACtex_iso2_enzyme [cytosol] | several | - | ompF [b0929] | -
ACtex_iso2_REV: Acetate transport via diffusion (extracellular to periplasm) (rev) (iso2) | Acetate [periplasm] → Acetate [extracellular space] + flux reverse coupling for R_ACtex [cytosol] + rev efficiency ACtex_iso2_enzyme [cytosol] | several | - | ompF [b0929] | -
ACtex_iso3: Acetate transport via diffusion (extracellular to periplasm) (iso3) | Acetate [extracellular space] → Acetate [periplasm] + flux forward coupling for R_ACtex [cytosol] + fwd efficiency ACtex_iso3_enzyme [cytosol] | several | - | ompN [b1377] | -
ACtex_iso3_REV: Acetate transport via diffusion (extracellular to periplasm) (rev) (iso3) | Acetate [periplasm] → Acetate [extracellular space] + flux reverse coupling for R_ACtex [cytosol] + rev efficiency ACtex_iso3_enzyme [cytosol] | several | - | ompN [b1377] | -
ACtex_iso4: Acetate transport via diffusion (extracellular to periplasm) (iso4) | Acetate [extracellular space] → Acetate [periplasm] + flux forward coupling for R_ACtex [cytosol] + fwd efficiency ACtex_iso4_enzyme [cytosol] | several | - | ompC [b2215] | -
ACtex_iso4_REV: Acetate transport via diffusion (extracellular to periplasm) (rev) (iso4) | Acetate [periplasm] → Acetate [extracellular space] + flux reverse coupling for R_ACtex [cytosol] + rev efficiency ACtex_iso4_enzyme [cytosol] | several | - | ompC [b2215] | -
ACALDtex_iso1: Acetaldehyde transport via diffusion (extracellular to periplasm) (iso1) | Acetaldehyde [extracellular space] → Acetaldehyde [periplasm] + flux forward coupling for R_ACALDtex [cytosol] + fwd efficiency ACALDtex_iso1_enzyme [cytosol] | several | - | phoE [b0241] | -
ACALDtex_iso1_REV: Acetaldehyde transport via diffusion (extracellular to periplasm) (rev) (iso1) | Acetaldehyde [periplasm] → Acetaldehyde [extracellular space] + flux reverse coupling for R_ACALDtex [cytosol] + rev efficiency ACALDtex_iso1_enzyme [cytosol] | several | - | phoE [b0241] | -
ACALDtex_iso2: Acetaldehyde transport via diffusion (extracellular to periplasm) (iso2) | Acetaldehyde [extracellular space] → Acetaldehyde [periplasm] + flux forward coupling for R_ACALDtex [cytosol] + fwd efficiency ACALDtex_iso2_enzyme [cytosol] | several | - | ompF [b0929] | -
ACALDtex_iso2_REV: Acetaldehyde transport via diffusion (extracellular to periplasm) (rev) (iso2) | Acetaldehyde [periplasm] → Acetaldehyde [extracellular space] + flux reverse coupling for R_ACALDtex [cytosol] + rev efficiency ACALDtex_iso2_enzyme [cytosol] | several | - | ompF [b0929] | -
ACALDtex_iso3: Acetaldehyde transport via diffusion (extracellular to periplasm) (iso3) | Acetaldehyde [extracellular space] → Acetaldehyde [periplasm] + flux forward coupling for R_ACALDtex [cytosol] + fwd efficiency ACALDtex_iso3_enzyme [cytosol] | several | - | ompN [b1377] | -
ACALDtex_iso3_REV: Acetaldehyde transport via diffusion (extracellular to periplasm) (rev) (iso3) | Acetaldehyde [periplasm] → Acetaldehyde [extracellular space] + flux reverse coupling for R_ACALDtex [cytosol] + rev efficiency ACALDtex_iso3_enzyme [cytosol] | several | - | ompN [b1377] | -
ACALDtex_iso4: Acetaldehyde transport via diffusion (extracellular to periplasm) (iso4) | Acetaldehyde [extracellular space] → Acetaldehyde [periplasm] + flux forward coupling for R_ACALDtex [cytosol] + fwd efficiency ACALDtex_iso4_enzyme [cytosol] | several | - | ompC [b2215] | -
ACALDtex_iso4_REV: Acetaldehyde transport via diffusion (extracellular to periplasm) (rev) (iso4) | Acetaldehyde [periplasm] → Acetaldehyde [extracellular space] + flux reverse coupling for R_ACALDtex [cytosol] + rev efficiency ACALDtex_iso4_enzyme [cytosol] | several | - | ompC [b2215] | -
ACMANAtex_iso1: N-acetyl-D-mannosamine transport via diffusion (extracellular to periplasm) (iso1) | N-Acetyl-D-mannosamine [extracellular space] → N-Acetyl-D-mannosamine [periplasm] + flux forward coupling for R_ACMANAtex [cytosol] + fwd efficiency ACMANAtex_iso1_enzyme [cytosol] | several | - | phoE [b0241] | -
ACMANAtex_iso1_REV: N-acetyl-D-mannosamine transport via diffusion (extracellular to periplasm) (rev) (iso1) | N-Acetyl-D-mannosamine [periplasm] → N-Acetyl-D-mannosamine [extracellular space] + flux reverse coupling for R_ACMANAtex [cytosol] + rev efficiency ACMANAtex_iso1_enzyme [cytosol] | several | - | phoE [b0241] | -
ACMANAtex_iso2: N-acetyl-D-mannosamine transport via diffusion (extracellular to periplasm) (iso2) | N-Acetyl-D-mannosamine [extracellular space] → N-Acetyl-D-mannosamine [periplasm] + flux forward coupling for R_ACMANAtex [cytosol] + fwd efficiency ACMANAtex_iso2_enzyme [cytosol] | several | - | ompF [b0929] | -
ACMANAtex_iso2_REV: N-acetyl-D-mannosamine transport via diffusion (extracellular to periplasm) (rev) (iso2) | N-Acetyl-D-mannosamine [periplasm] → N-Acetyl-D-mannosamine [extracellular space] + flux reverse coupling for R_ACMANAtex [cytosol] + rev efficiency ACMANAtex_iso2_enzyme [cytosol] | several | - | ompF [b0929] | -
ACMANAtex_iso3: N-acetyl-D-mannosamine transport via diffusion (extracellular to periplasm) (iso3) | N-Acetyl-D-mannosamine [extracellular space] → N-Acetyl-D-mannosamine [periplasm] + flux forward coupling for R_ACMANAtex [cytosol] + fwd efficiency ACMANAtex_iso3_enzyme [cytosol] | several | - | ompN [b1377] | -
ACMANAtex_iso3_REV: N-acetyl-D-mannosamine transport via diffusion (extracellular to periplasm) (rev) (iso3) | N-Acetyl-D-mannosamine [periplasm] → N-Acetyl-D-mannosamine [extracellular space] + flux reverse coupling for R_ACMANAtex [cytosol] + rev efficiency ACMANAtex_iso3_enzyme [cytosol] | several | - | ompN [b1377] | -
ACMANAtex_iso4: N-acetyl-D-mannosamine transport via diffusion (extracellular to periplasm) (iso4) | N-Acetyl-D-mannosamine [extracellular space] → N-Acetyl-D-mannosamine [periplasm] + flux forward coupling for R_ACMANAtex [cytosol] + fwd efficiency ACMANAtex_iso4_enzyme [cytosol] | several | - | ompC [b2215] | -
ACMANAtex_iso4_REV: N-acetyl-D-mannosamine transport via diffusion (extracellular to periplasm) (rev) (iso4) | N-Acetyl-D-mannosamine [periplasm] → N-Acetyl-D-mannosamine [extracellular space] + flux reverse coupling for R_ACMANAtex [cytosol] + rev efficiency ACMANAtex_iso4_enzyme [cytosol] | several | - | ompC [b2215] | -
GLUtex_iso1: L-glutamate transport via diffusion (extracellular to periplasm) (iso1) | L-Glutamate [extracellular space] → L-Glutamate [periplasm] + flux forward coupling for R_GLUtex [cytosol] + fwd efficiency GLUtex_iso1_enzyme [cytosol] | several | - | phoE [b0241] | -
GLUtex_iso1_REV: L-glutamate transport via diffusion (extracellular to periplasm) (rev) (iso1) | L-Glutamate [periplasm] → L-Glutamate [extracellular space] + flux reverse coupling for R_GLUtex [cytosol] + rev efficiency GLUtex_iso1_enzyme [cytosol] | several | - | phoE [b0241] | -
GLUtex_iso2: L-glutamate transport via diffusion (extracellular to periplasm) (iso2) | L-Glutamate [extracellular space] → L-Glutamate [periplasm] + flux forward coupling for R_GLUtex [cytosol] + fwd efficiency GLUtex_iso2_enzyme [cytosol] | several | - | ompF [b0929] | -
GLUtex_iso2_REV: L-glutamate transport via diffusion (extracellular to periplasm) (rev) (iso2) | L-Glutamate [periplasm] → L-Glutamate [extracellular space] + flux reverse coupling for R_GLUtex [cytosol] + rev efficiency GLUtex_iso2_enzyme [cytosol] | several | - | ompF [b0929] | -
GLUtex_iso3: L-glutamate transport via diffusion (extracellular to periplasm) (iso3) | L-Glutamate [extracellular space] → L-Glutamate [periplasm] + flux forward coupling for R_GLUtex [cytosol] + fwd efficiency GLUtex_iso3_enzyme [cytosol] | several | - | ompN [b1377] | -
GLUtex_iso3_REV: L-glutamate transport via diffusion (extracellular to periplasm) (rev) (iso3) | L-Glutamate [periplasm] → L-Glutamate [extracellular space] + flux reverse coupling for R_GLUtex [cytosol] + rev efficiency GLUtex_iso3_enzyme [cytosol] | several | - | ompN [b1377] | -
GLUtex_iso4: L-glutamate transport via diffusion (extracellular to periplasm) (iso4) | L-Glutamate [extracellular space] → L-Glutamate [periplasm] + flux forward coupling for R_GLUtex [cytosol] + fwd efficiency GLUtex_iso4_enzyme [cytosol] | several | - | ompC [b2215] | -
GLUtex_iso4_REV: L-glutamate transport via diffusion (extracellular to periplasm) (rev) (iso4) | L-Glutamate [periplasm] → L-Glutamate [extracellular space] + flux reverse coupling for R_GLUtex [cytosol] + rev efficiency GLUtex_iso4_enzyme [cytosol] | several | - | ompC [b2215] | -
GLYtex_iso1: Glycine transport via diffusion (extracellular to periplasm) (iso1) | Glycine [extracellular space] → Glycine [periplasm] + flux forward coupling for R_GLYtex [cytosol] + fwd efficiency GLYtex_iso1_enzyme [cytosol] | several | - | phoE [b0241] | -
GLYtex_iso1_REV: Glycine transport via diffusion (extracellular to periplasm) (rev) (iso1) | Glycine [periplasm] → Glycine [extracellular space] + flux reverse coupling for R_GLYtex [cytosol] + rev efficiency GLYtex_iso1_enzyme [cytosol] | several | - | phoE [b0241] | -
GLYtex_iso2: Glycine transport via diffusion (extracellular to periplasm) (iso2) | Glycine [extracellular space] → Glycine [periplasm] + flux forward coupling for R_GLYtex [cytosol] + fwd efficiency GLYtex_iso2_enzyme [cytosol] | several | - | ompF [b0929] | -
GLYtex_iso2_REV: Glycine transport via diffusion (extracellular to periplasm) (rev) (iso2) | Glycine [periplasm] → Glycine [extracellular space] + flux reverse coupling for R_GLYtex [cytosol] + rev efficiency GLYtex_iso2_enzyme [cytosol] | several | - | ompF [b0929] | -
GLYtex_iso3: Glycine transport via diffusion (extracellular to periplasm) (iso3) | Glycine [extracellular space] → Glycine [periplasm] + flux forward coupling for R_GLYtex [cytosol] + fwd efficiency GLYtex_iso3_enzyme [cytosol] | several | - | ompN [b1377] | -
GLYtex_iso3_REV: Glycine transport via diffusion (extracellular to periplasm) (rev) (iso3) | Glycine [periplasm] → Glycine [extracellular space] + flux reverse coupling for R_GLYtex [cytosol] + rev efficiency GLYtex_iso3_enzyme [cytosol] | several | - | ompN [b1377] | -